iAalg (maureencarey/paradigm): Glutathione metabolism
Organism: an organism or community that the file does not name
3 reactions.
The model file names no subsystems; reactions are grouped by the subsystem or pathway that their identifiers have in BiGG, VMH, KEGG or MetaCyc, so a group may be only a fragment of its pathway.

1. Glutathione peridoxase (GTHPi), EC 1.11.1.9
   2 Reduced glutathione + Hydrogen peroxide → Oxidized glutathione + 2 H2O  (cytoplasm)

2. Glutathione hydralase (periplasmic) (GTHRDH_syn), EC 3.4.19.13
   Reduced glutathione + H2O → Cys Gly + L-Glutamate  (cytoplasm)

3. Glutathione peroxidase (GTHPe), EC 1.11.1.9
   2 Reduced glutathione + Hydrogen peroxide → Oxidized glutathione + 2 H2O  (extracellular)